Citric acid cycle in Serratia liquefaciens ATCC 27592
Subsystem of AGORA2 Serratia liquefaciens ATCC 27592, a genome-scale metabolic model of Serratia liquefaciens ATCC 27592, version 2.01. It holds 25 reactions and 31 genes.

reaction | equation | compartment | EC | gene rule | PMID
succinate dehyrdogenase | FADH2 + Ubiquinone-8 ⇌ FAD + Ubiquinol-8 | cytosol | 1.3.99.1 | ((g.210587.CDS.1820 or g.210587.CDS.355) and (g.210587.CDS.1113 or g.210587.CDS.333)) or g.210587.CDS.1426 or g.210587.CDS.1834 | -
3-Carboxy-1-hydroxypropyl-ThPP:lipoamide | 3-Carboxy-1-hydroxypropyl-ThPP + lipoamide ⇌ S-Succinyldihydrolipoamide + Thiamine diphosphate | cytosol | 1.2.4.2 | g.210587.CDS.1248 | -
2-oxoglutarate dehydrogenase | 2-Oxoglutarate + H+ + Thiamine diphosphate → 3-Carboxy-1-hydroxypropyl-ThPP + CO2 | cytosol | 1.2.4.2 | g.210587.CDS.1248 | -
aconitase (half-reaction A, Citrate hydro-lyase) | Citrate ⇌ cis-Aconitate + H2O | cytosol | 4.2.1.3 | g.210587.CDS.4720 or (unknown gene and g.210587.CDS.2285) | -
aconitase (half-reaction B, Isocitrate hydro-lyase) | cis-Aconitate + H2O ⇌ Isocitrate | cytosol | 4.2.1.3 | g.210587.CDS.4720 or (unknown gene and g.210587.CDS.2285) | -
Isocitrate Dehydrogenase (NADP) | Isocitrate + NADP+ → 2-Oxoglutarate + CO2 + NADPH | cytosol | 1.1.1.42 | - | -
Isocitrate lyase | Isocitrate → glyoxylate + Succinate | cytosol | 4.1.3.1 | g.210587.CDS.4150 | -
succinate dehydrogenase | FAD + Succinate ⇌ FADH2 + Fumarate | cytosol | 1.3.5.2 | g.210587.CDS.1426 or g.210587.CDS.1834 or ((g.210587.CDS.355 or g.210587.CDS.1820) and (g.210587.CDS.333 or g.210587.CDS.1113) and unknown gene) or g.210587.CDS.101 or g.210587.CDS.203 | -
fumarate reductase | Fumarate + Menaquinol 8 → Menaquinone 8 + Succinate | cytosol | 1.3.99.1 | (g.210587.CDS.1820 or g.210587.CDS.355) or (g.210587.CDS.1426 and g.210587.CDS.101 and unknown gene and g.210587.CDS.203 and unknown gene and g.210587.CDS.1834) or ((g.210587.CDS.333 or g.210587.CDS.1113) and (g.210587.CDS.355 or g.210587.CDS.1820)) | -
Malate dehydrogenase (menaquinone 8 as acceptor) | L-malate + Menaquinone 8 → Menaquinol 8 + Oxaloacetate | cytosol | 1.1.5.4 | g.210587.CDS.1854 | -
citrate synthase | Acetyl-CoA + H2O + Oxaloacetate → Citrate + CoA + H+ | cytosol | 2.3.3.1, 2.3.3.16, 2.3.3.3 | - | -
Citrate Lyase | Citrate → Acetate + Oxaloacetate | cytosol | 4.1.3.6 | (g.210587.CDS.3036 or g.210587.CDS.3226) or g.210587.CDS.3134 or g.210587.CDS.2961 | -
Malate Dehydrogenase | L-malate + NAD+ ⇌ H+ + NADH + Oxaloacetate | cytosol | 1.1.1.299, 1.1.1.37 | (g.210587.CDS.2197 or g.210587.CDS.656) or (g.210587.CDS.2197 or g.210587.CDS.656) | -
ITP oxaloacetate carboxy lyase adding ITP phosphoenolpyruvate forming, irreversible | ITP(3-) + Oxaloacetate → CO2 + IDP(3-) + Phosphoenolpyruvate | cytosol | - | g.210587.CDS.4202 | -
Oxaloacetate synthase, reversible | Citrate + CoA + H+ ⇌ Acetyl-CoA + H2O + Oxaloacetate | cytosol | 2.3.3.1, 2.3.3.3, 4.1.3.7 | g.210587.CDS.1692 or (g.210587.CDS.281 or g.210587.CDS.905) | -
phosphoenolpyruvate carboxykinase | ATP + Oxaloacetate → ADP + CO2 + Phosphoenolpyruvate | cytosol | 4.1.1.49 | g.210587.CDS.2068 or g.210587.CDS.4191 | -
succinate dehydrogenase (irreversible) | Ubiquinone-8 + Succinate → Fumarate + Ubiquinol-8 | cytosol | 1.3.5.2 | (g.210587.CDS.355 or g.210587.CDS.1820) or (g.210587.CDS.203 and unknown gene and g.210587.CDS.1834 and unknown gene and g.210587.CDS.1426 and g.210587.CDS.101) or ((g.210587.CDS.333 or g.210587.CDS.1113) and (g.210587.CDS.355 or g.210587.CDS.1820)) | -
fumarate reductase | 2-Demethylmenaquinol 8 + Fumarate → 2-Demethylmenaquinone 8 + Succinate | cytosol | 1.3.99.1 | (g.210587.CDS.1820 or g.210587.CDS.355) or (unknown gene and g.210587.CDS.101 and g.210587.CDS.1426 and unknown gene and g.210587.CDS.1834 and g.210587.CDS.203) or ((g.210587.CDS.355 or g.210587.CDS.1820) and (g.210587.CDS.333 or g.210587.CDS.1113)) | -
succinyl-CoA synthetase (ADP-forming) | ATP + CoA + Succinate ⇌ ADP + phosphate + Succinyl-CoA | cytosol | 6.2.1.5 | g.210587.CDS.1732 and g.210587.CDS.1514 | -
succinyl-CoA:enzyme N6-(dihydrolipoyl)lysine S-succinyltransferase, irreversible | dihydrolipoamide + Succinyl-CoA → S-Succinyldihydrolipoamide + CoA | cytosol | - | g.210587.CDS.1373 | -
fumarate reductase | Fumarate + Ubiquinol-8 → Ubiquinone-8 + Succinate | cytosol | 1.3.99.1 | - | -
Fumarase | Fumarate + H2O ⇌ L-malate | cytosol | 4.2.1.2 | g.210587.CDS.4689 or g.210587.CDS.2728 | -
(S)-Malate:FAD oxidoreductase, irreversible | FAD + L-malate → FADH2 + Oxaloacetate | cytosol | - | g.210587.CDS.1854 | -
Malate dehydrogenase (ubiquinone 8 as acceptor) | L-malate + Ubiquinone-8 → Oxaloacetate + Ubiquinol-8 | cytosol | 1.1.5.4 | g.210587.CDS.1854 | -
malic enzyme (NAD) | L-malate + NAD+ → CO2 + NADH + Pyruvate | cytosol | 1.1.1.38 | g.210587.CDS.1878 | -